Path2Models BMID000000140849: Fatty acid biosynthesis
Organism: Alicyclobacillus acidocaldarius (strain Tc-4-1)
43 reactions and 22 genes.
The model assigns no subsystems; reactions are grouped by the KEGG pathway of their KEGG reaction, so a group may be only a fragment of its pathway. Arrows are two-way because the pipeline did not curate directions.

1. Butyryl-[acyl-carrier protein]:malonyl-CoA C-acyltransferase(decarboxylating, oxoacyl- and enoyl-reducing and thioester-hydrolysing), EC 1.3.1.10
   H(+) + But-2-enoyl-[acyl-carrier protein] + NADPH ⇌ Butyryl-[acp] + NADP(+)  (intracellular)
   Genes: TC41_2687 or TC41_2700 or TC41_0991

2. butyryl-[acyl-carrier protein]:malonyl-[acyl-carrier-protein] C-acyltransferase (decarboxylating), EC 2.3.1.179, 2.3.1.180, 2.3.1.41, 2.3.1.85, 2.3.1.86
   CO(2) + 3-Oxohexanoyl-[acp] + holo-[acyl-carrier protein] ⇌ carboxyacetyl-[acyl-carrier protein] + Butyryl-[acp]  (intracellular)
   Genes: TC41_1274

3. Butyryl-[acyl-carrier protein]:malonyl-CoA C-acyltransferase(decarboxylating, oxoacyl- and enoyl-reducing), EC 1.3.1.9, 2.3.1.86
   H(+) + NADH(2-) + But-2-enoyl-[acyl-carrier protein] ⇌ Butyryl-[acp] + NAD(+)  (intracellular)
   Genes: TC41_0991 or TC41_2687 or TC41_2700

4. R07765, EC 1.3.1.93
   H(+) + NADH(2-) + (2E)-Octadecenoyl-[acp] ⇌ Octadecanoyl-[acyl-carrier protein] + NAD(+)  (intracellular)
   Genes: TC41_0991

5. Hexadecanoyl-[acyl-carrier protein]:malonyl-CoA C-acyltransferase(decarboxylating, oxoacyl- and enoyl-reducing), EC 1.3.1.9, 2.3.1.86
   H(+) + NADH(2-) + trans-Hexadec-2-enoyl-[acp] ⇌ NAD(+) + palmitoyl-[acyl-carrier protein]  (intracellular)
   Genes: TC41_0991 or TC41_2687 or TC41_2700

6. Hexadecanoyl-[acyl-carrier protein:malonyl-CoA C-acyltransferase(decarboxylating, oxoacyl- and enoyl-reducing and thioester-hydrolysing), EC 1.3.1.10, 2.3.1.85
   H(+) + trans-Hexadec-2-enoyl-[acp] + NADPH ⇌ NADP(+) + palmitoyl-[acyl-carrier protein]  (intracellular)
   Genes: TC41_2687 or TC41_2700 or TC41_0991

7. R07762, EC 2.3.1.179, 2.3.1.199, 2.3.1.41
   CO(2) + 3-Oxostearoyl-[acp] + holo-[acyl-carrier protein] ⇌ carboxyacetyl-[acyl-carrier protein] + palmitoyl-[acyl-carrier protein]  (intracellular)
   Genes: TC41_1274

8. Acyl-[acyl-carrier-protein]:malonyl-[acyl-carrier-protein] C-acyltransferase (decarboxylating), EC 2.3.1.179, 2.3.1.180, 2.3.1.41, 2.3.1.85, 2.3.1.86
   acetyl-[acyl-carrier protein] + carboxyacetyl-[acyl-carrier protein] ⇌ acetoacetyl-[acyl-carrier protein] + CO(2) + holo-[acyl-carrier protein]  (intracellular)
   Genes: TC41_0028 or TC41_1274

9. acetyl-CoA:[acyl-carrier-protein] S-acetyltransferase, EC 2.3.1.179, 2.3.1.180, 2.3.1.38, 2.3.1.41, 2.3.1.85, 2.3.1.86
   CoA + acetyl-[acyl-carrier protein] ⇌ acetyl-CoA(4-) + holo-[acyl-carrier protein]  (intracellular)
   Genes: TC41_0028

10. Tetradecanoyl-[acyl-carrier protein]:malonyl-[acyl-carrier-protein] C-acyltransferase (decarboxylating), EC 2.3.1.179, 2.3.1.180, 2.3.1.41, 2.3.1.85, 2.3.1.86
   CO(2) + 3-oxopalmitoyl-[acyl-carrier protein] + holo-[acyl-carrier protein] ⇌ carboxyacetyl-[acyl-carrier protein] + myristoyl-[acyl-carrier protein]  (intracellular)
   Genes: TC41_1274

11. dodecanoyl-[acyl-carrier-protein]:malonyl-[acyl-carrier-protein] C-acyltransferase (decarboxylating), EC 2.3.1.179, 2.3.1.180, 2.3.1.41, 2.3.1.85, 2.3.1.86
   CO(2) + 3-Oxotetradecanoyl-[acp] + holo-[acyl-carrier protein] ⇌ carboxyacetyl-[acyl-carrier protein] + a dodecanoyl-[acp]  (intracellular)
   Genes: TC41_1274

12. Dodecanoyl-[acyl-carrier protein]: malonyl-CoA C-acyltransferase(decarboxylating, oxoacyl- and enoyl-reducing and thioester-hydrolysing), EC 1.3.1.10, 2.3.1.85
   H(+) + trans-Dodec-2-enoyl-[acp] + NADPH ⇌ NADP(+) + a dodecanoyl-[acp]  (intracellular)
   Genes: TC41_2687 or TC41_2700 or TC41_0991

13. Dodecanoyl-[acyl-carrier protein]:malonyl-CoA C-acyltransferase(decarboxylating, oxoacyl- and enoyl-reducing), EC 1.3.1.9, 2.3.1.86
   H(+) + NADH(2-) + trans-Dodec-2-enoyl-[acp] ⇌ a dodecanoyl-[acp] + NAD(+)  (intracellular)
   Genes: TC41_0991 or TC41_2687 or TC41_2700

14. Tetradecanoyl-[acyl-carrier protein]:malonyl-CoA C-acyltransferase(decarboxylating, oxoacyl- and enoyl-reducing), EC 1.3.1.9, 2.3.1.86
   H(+) + NADH(2-) + trans-Tetradec-2-enoyl-[acp] ⇌ myristoyl-[acyl-carrier protein] + NAD(+)  (intracellular)
   Genes: TC41_0991 or TC41_2687 or TC41_2700

15. Tetradecanoyl-[acyl-carrier protein]:malonyl-CoA C-acyltransferase(decarboxylating, oxoacyl- and enoyl-reducing and thioester-hydrolysing), EC 1.3.1.10, 2.3.1.85
   H(+) + trans-Tetradec-2-enoyl-[acp] + NADPH ⇌ NADP(+) + myristoyl-[acyl-carrier protein]  (intracellular)
   Genes: TC41_2687 or TC41_2700 or TC41_0991

16. Decanoyl-[acyl-carrier protein]:malonyl-CoA C-acyltransferase(decarboxylating, oxoacyl- and enoyl-reducing and thioester-hydrolysing), EC 1.3.1.10, 2.3.1.85
   H(+) + trans-Dec-2-enoyl-[acp] + NADPH ⇌ decanoyl-[acyl-carrier protein] + NADP(+)  (intracellular)
   Genes: TC41_2687 or TC41_2700 or TC41_0991

17. Decanoyl-[acyl-carrier protein]:malonyl-[acyl-carrier-protein] C-acyltransferase (decarboxylating), EC 2.3.1.179, 2.3.1.180, 2.3.1.41, 2.3.1.85, 2.3.1.86
   CO(2) + 3-Oxododecanoyl-[acp] + holo-[acyl-carrier protein] ⇌ decanoyl-[acyl-carrier protein] + carboxyacetyl-[acyl-carrier protein]  (intracellular)
   Genes: TC41_1274

18. Decanoyl-[acyl-carrier protein]:malonyl-CoA C-acyltransferase(decarboxylating, oxoacyl- and enoyl-reducing), EC 1.3.1.9, 2.3.1.86
   H(+) + NADH(2-) + trans-Dec-2-enoyl-[acp] ⇌ decanoyl-[acyl-carrier protein] + NAD(+)  (intracellular)
   Genes: TC41_0991 or TC41_2687 or TC41_2700

19. Octanoyl-[acyl-carrier protein]:malonyl-CoA C-acyltransferase(decarboxylating, oxoacyl- and enoyl-reducing), EC 1.3.1.9, 2.3.1.86
   H(+) + NADH(2-) + trans-Oct-2-enoyl-[acp] ⇌ NAD(+) + octanoyl-[acyl-carrier protein]  (intracellular)
   Genes: TC41_0991 or TC41_2687 or TC41_2700

20. Hexanoyl-[acyl-carrier protein]:malonyl-CoA C-acyltransferase(decarboxylating, oxoacyl- and enoyl-reducing), EC 1.3.1.9, 2.3.1.86
   H(+) + NADH(2-) + trans-Hex-2-enoyl-[acp] ⇌ Hexanoyl-[acp] + NAD(+)  (intracellular)
   Genes: TC41_0991 or TC41_2687 or TC41_2700

21. Hexanoyl-[acyl-carrier protein]:oxoacyl- and enoyl-reducing and thioester-hydrolysing), EC 1.3.1.10, 2.3.1.85
   H(+) + trans-Hex-2-enoyl-[acp] + NADPH ⇌ Hexanoyl-[acp] + NADP(+)  (intracellular)
   Genes: TC41_2687 or TC41_2700 or TC41_0991

22. hexanoyl-[acyl-carrier protein]:malonyl-[acyl-carrier-protein] C-acyltransferase (decarboxylating), EC 2.3.1.179, 2.3.1.180, 2.3.1.41, 2.3.1.85, 2.3.1.86
   CO(2) + 3-Oxooctanoyl-[acp] + holo-[acyl-carrier protein] ⇌ carboxyacetyl-[acyl-carrier protein] + Hexanoyl-[acp]  (intracellular)
   Genes: TC41_1274

23. Octanoyl-[acyl-carrier protein]:malonyl-[acyl-carrier-protein] C-acyltransferase (decarboxylating), EC 2.3.1.179, 2.3.1.180, 2.3.1.41, 2.3.1.85, 2.3.1.86
   CO(2) + 3-Oxodecanoyl-[acp] + holo-[acyl-carrier protein] ⇌ carboxyacetyl-[acyl-carrier protein] + octanoyl-[acyl-carrier protein]  (intracellular)
   Genes: TC41_1274

24. Malonyl-CoA:[acyl-carrier-protein] S-malonyltransferase, EC 2.3.1.0, 2.3.1.39, 2.3.1.85, 2.3.1.86
   CoA + carboxyacetyl-[acyl-carrier protein] ⇌ malonyl-CoA(5-) + holo-[acyl-carrier protein]  (intracellular)
   Genes: TC41_1271

25. Acetyl-CoA:carbon-dioxide ligase (ADP-forming), EC 6.4.1.2
   H(+) + malonyl-CoA(5-) + ADP + phosphate ⇌ acetyl-CoA(4-) + ATP + bicarbonate  (intracellular)
   Genes: TC41_1685 or TC41_1687 or TC41_2174 or TC41_2175 or TC41_2637 or TC41_2638

26. Octanoyl-[acyl-carrier protein]:malonyl-CoA C-acyltransferase(decarboxylating, oxoacyl- and enoyl-reducing and thioester-hydrolysing), EC 1.3.1.10, 2.3.1.85
   H(+) + trans-Oct-2-enoyl-[acp] + NADPH ⇌ NADP(+) + octanoyl-[acyl-carrier protein]  (intracellular)
   Genes: TC41_2687 or TC41_2700 or TC41_0991

27. R07763, EC 1.1.1.100
   H(+) + 3-Oxostearoyl-[acp] + NADPH ⇌ 3-Hydroxyoctadecanoyl-[acp] + NADP(+)  (intracellular)
   Genes: TC41_0186 or TC41_0198 or TC41_1190 or TC41_1272 or TC41_2187 or TC41_2311

28. R07764, EC 4.2.1.134
   H2O + (2E)-Octadecenoyl-[acp] ⇌ 3-Hydroxyoctadecanoyl-[acp]  (intracellular)
   Genes: TC41_3079

29. (3R)-3-Hydroxypalmitoyl-[acyl-carrier-protein]:NADP+ oxidoreductase, EC 1.1.1.100, 2.3.1.85, 2.3.1.86
   H(+) + 3-oxopalmitoyl-[acyl-carrier protein] + NADPH ⇌ (3R)-3-Hydroxypalmitoyl-[acyl-carrier protein] + NADP(+)  (intracellular)
   Genes: TC41_0186 or TC41_0198 or TC41_1190 or TC41_1272 or TC41_2187 or TC41_2311

30. (3R)-3-Hydroxypalmitoyl-[acyl-carrier-protein] hydro-lyase, EC 2.3.1.85, 2.3.1.86, 4.2.1.59, 4.2.1.61
   H2O + trans-Hexadec-2-enoyl-[acp] ⇌ (3R)-3-Hydroxypalmitoyl-[acyl-carrier protein]  (intracellular)
   Genes: TC41_3079

31. (3R)-3-Hydroxytetradecanoyl-[acyl-carrier-protein]:NADP+ oxidoreductase, EC 1.1.1.100, 2.3.1.85, 2.3.1.86
   H(+) + 3-Oxotetradecanoyl-[acp] + NADPH ⇌ (3R)-3-Hydroxytetradecanoyl-[acyl-carrier protein] + NADP(+)  (intracellular)
   Genes: TC41_0186 or TC41_0198 or TC41_1190 or TC41_1272 or TC41_2187 or TC41_2311

32. (3R)-3-Hydroxypalmitoyl-[acyl-carrier-protein] hydro-lyase, EC 2.3.1.85, 2.3.1.86, 4.2.1.59, 4.2.1.61
   H2O + trans-Tetradec-2-enoyl-[acp] ⇌ (3R)-3-Hydroxytetradecanoyl-[acyl-carrier protein]  (intracellular)
   Genes: TC41_3079

33. (3R)-3-Hydroxydodecanoyl-[acyl-carrier-protein]:NADP+ oxidoreductase, EC 1.1.1.100, 2.3.1.85, 2.3.1.86
   H(+) + 3-Oxododecanoyl-[acp] + NADPH ⇌ (R)-3-Hydroxydodecanoyl-[acp] + NADP(+)  (intracellular)
   Genes: TC41_0186 or TC41_0198 or TC41_1190 or TC41_1272 or TC41_2187 or TC41_2311

34. (3R)-3-Hydroxybutanoyl-[acyl-carrier-protein] hydro-lyase, EC 2.3.1.85, 2.3.1.86, 4.2.1.58, 4.2.1.59, 4.2.1.60, 4.2.1.61
   H2O + trans-Dodec-2-enoyl-[acp] ⇌ (R)-3-Hydroxydodecanoyl-[acp]  (intracellular)
   Genes: TC41_3079

35. (3R)-3-Hydroxydecanoyl-[acyl-carrier-protein]:NADP+ oxidoreductase, EC 1.1.1.100, 2.3.1.85, 2.3.1.86
   H(+) + 3-Oxodecanoyl-[acp] + NADPH ⇌ (3R)-3-Hydroxydecanoyl-[acyl-carrier protein] + NADP(+)  (intracellular)
   Genes: TC41_0186 or TC41_0198 or TC41_1190 or TC41_1272 or TC41_2187 or TC41_2311

36. (3R)-3-Hydroxybutanoyl-[acyl-carrier-protein] hydro-lyase, EC 2.3.1.85, 2.3.1.86, 4.2.1.58, 4.2.1.59, 4.2.1.60, 4.2.1.61
   H2O + trans-Dec-2-enoyl-[acp] ⇌ (3R)-3-Hydroxydecanoyl-[acyl-carrier protein]  (intracellular)
   Genes: TC41_3079

37. (3R)-3-Hydroxyoctanoyl-[acyl-carrier-protein]:NADP+ oxidoreductase, EC 1.1.1.100, 2.3.1.85, 2.3.1.86
   H(+) + 3-Oxooctanoyl-[acp] + NADPH ⇌ (3R)-3-Hydroxyoctanoyl-[acyl-carrier protein] + NADP(+)  (intracellular)
   Genes: TC41_0186 or TC41_0198 or TC41_1190 or TC41_1272 or TC41_2187 or TC41_2311

38. (3R)-3-Hydroxybutanoyl-[acyl-carrier-protein] hydro-lyase, EC 2.3.1.85, 2.3.1.86, 4.2.1.58, 4.2.1.59, 4.2.1.61
   H2O + trans-Oct-2-enoyl-[acp] ⇌ (3R)-3-Hydroxyoctanoyl-[acyl-carrier protein]  (intracellular)
   Genes: TC41_3079

39. (3R)-3-Hydroxyhexanoyl-[acyl-carrier-protein]:NADP+ oxidoreductase, EC 1.1.1.100, 2.3.1.85, 2.3.1.86
   H(+) + 3-Oxohexanoyl-[acp] + NADPH ⇌ (R)-3-Hydroxyhexanoyl-[acp] + NADP(+)  (intracellular)
   Genes: TC41_0186 or TC41_0198 or TC41_1190 or TC41_1272 or TC41_2187 or TC41_2311

40. (3R)-3-Hydroxybutanoyl-[acyl-carrier-protein] hydro-lyase, EC 2.3.1.85, 2.3.1.86, 4.2.1.58, 4.2.1.59
   H2O + trans-Hex-2-enoyl-[acp] ⇌ (R)-3-Hydroxyhexanoyl-[acp]  (intracellular)
   Genes: TC41_3079

41. (3R)-3-Hydroxybutanoyl-[acyl-carrier protein]:NADP+ oxidoreductase, EC 1.1.1.100, 2.3.1.85, 2.3.1.86
   H(+) + acetoacetyl-[acyl-carrier protein] + NADPH ⇌ NADP(+) + (3R)-3-Hydroxybutanoyl-[acyl-carrier protein]  (intracellular)
   Genes: TC41_0186 or TC41_0198 or TC41_1190 or TC41_1272 or TC41_2187 or TC41_2311

42. (3R)-3-Hydroxybutanoyl-[acyl-carrier-protein] hydro-lyase, EC 4.2.1.58, 4.2.1.59
   H2O + But-2-enoyl-[acyl-carrier protein] ⇌ (3R)-3-Hydroxybutanoyl-[acyl-carrier protein]  (intracellular)
   Genes: TC41_3079

43. Palmitate:CoA ligase (AMP-forming), EC 6.2.1.12, 6.2.1.3
   diphosphate(3-) + AMP + palmitoyl-CoA ⇌ palmitate + CoA + ATP  (intracellular)
   Genes: TC41_0182 or TC41_1491 or TC41_2155

Genes: TC41_2687, TC41_2700, TC41_0991, TC41_3079, TC41_1274, TC41_0186, TC41_0198, TC41_1190, TC41_1272, TC41_2187, TC41_2311, TC41_0028, TC41_1271, TC41_0182, TC41_1491, TC41_2155, TC41_1685, TC41_1687, TC41_2174, TC41_2175, TC41_2637, TC41_2638